One subsystem of AGORA2 Salmonella enterica subsp enterica serovar 4512i str CVM23701, a genome-scale metabolic model of Salmonella enterica subsp enterica serovar 4512i str CVM23701, version 2.01: 31 reactions and 55 genes.

1. 2-dehydro-3-deoxy-D-pentonate aldolase
   2-Dehydro-3-deoxy-L-pentonate <=> glycolaldehyde + Pyruvate  (cytosol)
   Genes: WP_001198742.1

2. 2-Dehydro-3-deoxy-D-fuconate glycolaldehyde
   2-Dehydro-3-deoxy-D-fuconate <=> (R)-lactaldehyde + Pyruvate  (cytosol)
   Genes: WP_001198742.1

3. lacaldehyde reductase (R-propane-1,2-diol forming), EC 1.1.1.77
   H+ + (R)-lactaldehyde + NADH <=> (R)-propane-1,2-diol + NAD+  (cytosol)
   Genes: WP_000009249.1 or WP_000013565.1 or SE451236_RS21130
   MetaNetX MNXR30684

4. Lacaldehyde reductase (R-propane-1,2-diol forming), NADPH, EC 1.1.1.21
   H+ + (R)-lactaldehyde + NADPH <=> (R)-propane-1,2-diol + NADP+  (cytosol)
   Genes: SE451236_RS16620
   MetaNetX MNXR15079

5. arabinose-5-phosphate isomerase, EC 5.3.1.13
   D-ribulose 5-phosphate(2-) <=> D-Arabinose 5-phosphate  (cytosol)
   Genes: SE451236_RS22850 or (SE451236_RS21365 or SE451236_RS24730)
   MetaNetX MNXR300

6. ATP:D-arabinose 5-phosphotransferase
   D-Arabinose + ATP <=> ADP + D-Arabinose 5-phosphate + H+  (cytosol)
   Genes: SE451236_RS01735
   MetaNetX MNXR8073

7. altronate hydrolase, EC 4.2.1.7
   D-Altronate => 2-Dehydro-3-deoxy-D-gluconate + H2O  (cytosol)
   Genes: SE451236_RS09345
   MetaNetX MNXR686

8. 2-dehydro-3-deoxygluconokinase, EC 2.7.1.178, 2.7.1.45
   2-Dehydro-3-deoxy-D-gluconate + ATP => 2-Dehydro-3-deoxy-D-gluconate 6-phosphate + ADP + H+  (cytosol)
   Genes: SE451236_RS02840

9. 2-deoxy-D-gluconate 3-dehydrogenase
   2-Dehydro-3-deoxy-D-gluconate + NAD+ <=> 2,5-Diketo-3-deoxy-D-gluconate + H+ + NADH  (cytosol)
   Genes: WP_000602490.1 or SE451236_RS21360

10. L-arabinose isomerase, EC 5.3.1.4
   L-arabinose <=> L-Ribulose  (cytosol)
   Genes: (SE451236_RS06570 or WP_000151691.1) or (WP_001170627.1 or SE451236_RS13355 or SE451236_RS16885 or SE451236_RS16780 or SE451236_RS00535)
   MetaNetX MNXR5440

11. 2-deoxy-D-gluconate 3-dehydrogenase
   2-Deoxy-D-gluconate + NAD+ <=> 3-Dehydro-2-deoxy-D-gluconate + H+ + NADH  (cytosol)
   Genes: WP_000602490.1 or SE451236_RS21360

12. D ribose aldose ketose isomerase
   D-ribose <=> D-ribulose  (cytosol)
   Genes: SE451236_RS14690
   MetaNetX MNXR71594

13. L-Galactono-1,4-lactone:oxygen 3-oxidoreductase
   L-Galactono-1,4-lactone + O2 <=> L-ascorbate + Hydrogen peroxide + H+  (cytosol)
   Genes: WP_000853952.1

14. D-Gluconate:NAD+ 5-oxidoreductase
   D-gluconate + NAD+ <=> 5-Dehydro-D-gluconate + H+ + NADH  (cytosol)
   Genes: WP_000998688.1

15. D-Galactono-1,4-lactone hydroxyacylhydrolase
   gamma-D-Galactonolactone + H2O <=> D-Galactonate + H+  (cytosol)
   Genes: WP_000560527.1

16. ATP:D-galacturonate 1-phosphotransferase
   ATP + D-Galacturonate <=> ADP + D-Galacturonate 1-phosphate  (cytosol)
   Genes: WP_000132082.1

17. glucuronate isomerase (D-glucuronate), EC 5.3.1.12
   D-glucuronate <=> D-Fructuronate  (cytosol)
   Genes: WP_000190182.1 or SE451236_RS21975
   MetaNetX MNXR2849

18. Mannonate oxidoreductase, EC 1.1.1.57
   D-Mannonate + NAD+ <=> D-Fructuronate + H+ + NADH  (cytosol)
   Genes: (SE451236_RS21700 or SE451236_RS13560 or SE451236_RS21970 or WP_001181258.1) or (WP_000379524.1 or WP_000437132.1)
   MetaNetX MNXR3421

19. glucuronate isomerase (D-galacturonate), EC 5.3.1.12
   D-Galacturonate <=> D-Tagaturonate  (cytosol)
   Genes: WP_000190182.1 or SE451236_RS21975
   MetaNetX MNXR84894

20. 3-keto-L-gulonate 6-phosphate decarboxylase, EC 4.1.1.85
   3-keto-L-gulonate-6-phosphate + H+ => CO2 + L-Xylulose 5-phosphate  (cytosol)
   Genes: SE451236_RS04975
   MetaNetX MNXR3177

21. L-ribulose-5-phosphate 3-epimerase, EC 5.1.3.22, 5.-.-.-
   L-Ribulose 5-phosphate <=> L-Xylulose 5-phosphate  (cytosol)
   Genes: SE451236_RS04980 or (WP_001675468.1 or SE451236_RS09975)
   MetaNetX MNXR5347

22. D-mannonate hydrolyase, EC 4.2.1.8
   D-Mannonate => 2-Dehydro-3-deoxy-D-gluconate + H2O  (cytosol)
   Genes: WP_000815487.1 or SE451236_RS21965
   MetaNetX MNXR3617

23. ATP:D-ribulose-5-phosphate 1-phosphotransferase, EC 2.7.1.19
   ATP + D-ribulose 5-phosphate(2-) <=> ADP + H+ + D-Ribulose 1,5-bisphosphate  (cytosol)
   Genes: WP_001274690.1 or SE451236_RS05955
   MetaNetX MNXR8268

24. L-ribulose-phosphate 4-epimerase, EC 5.1.3.4
   L-Ribulose 5-phosphate <=> D-xylulose 5-phosphate(2-)  (cytosol)
   Genes: SE451236_RS06565 or WP_000888683.1 or WP_000893169.1
   MetaNetX MNXR4588

25. Rhamnulokinase, EC 2.7.1.5
   ATP + L-xylulose <=> ADP + H+ + L-Xylulose 1-phosphate  (cytosol)
   Genes: WP_000143970.1 or SE451236_RS00655
   MetaNetX MNXR73818

26. UDP galactose:undecaprenyl-phosphate galactose phosphotransferase
   Undecaprenyl phosphate + UDP-D-galactose(2-) <=> alpha-D-Galactosyl-diphosphoundecaprenol + UMP  (cytosol)
   Genes: WP_000368707.1 or SE451236_RS16770

27. UDP-glucose 4,6-hydro-lyase (UDP-4-dehydro-6-deoxy-D-glucose-forming)
   UDPglucose <=> H2O + UDP-4-dehydro-6-deoxy-D-glucose  (cytosol)
   Genes: SE451236_RS21965 or WP_000815487.1

28. UDPglucoseNAD+ oxidoreductase, EC 1.1.1.22
   H2O + 2 NAD+ + UDPglucose <=> 3 H+ + 2 NADH + UDP-D-glucuronate  (cytosol)
   Genes: SE451236_RS16760 or WP_000704831.1
   MetaNetX MNXR70030

29. xylose isomerase, EC 5.3.1.5
   aldehydo-D-xylose <=> D-xylulose  (cytosol)
   Genes: (SE451236_RS02585 or WP_001149561.1) or (WP_000790037.1 or SE451236_RS04130)
   MetaNetX MNXR93714

30. 3-Dehydro-L-gulonate:NAD+ 2-oxidoreductase, EC 1.1.1.130
   3-dehydro-L-gulonate + NADP+ <=> (4R,5S)-4,5,6-trihydroxy-2,3-dioxohexanoate + H+ + NADPH  (cytosol)
   Genes: SE451236_RS02545 or SE451236_RS02545
   MetaNetX MNXR5409

31. 2,3 dioxo-L-gulonate reductase, EC 1.1.1.-
   (4R,5S)-4,5,6-trihydroxy-2,3-dioxohexanoate + H+ + NADH => 3-dehydro-L-gulonate + NAD+  (cytosol)
   Genes: SE451236_RS02545 or SE451236_RS02545
   MetaNetX MNXR1722

Genes: WP_001198742.1, SE451236_RS02545, SE451236_RS22850, SE451236_RS21365, SE451236_RS24730, SE451236_RS09345, SE451236_RS01735, SE451236_RS06570, WP_000151691.1, WP_001170627.1, SE451236_RS13355, SE451236_RS16885, SE451236_RS16780, SE451236_RS00535, SE451236_RS02840, WP_000602490.1, SE451236_RS21360, SE451236_RS14690, WP_000853952.1, WP_000998688.1, WP_000560527.1, WP_000132082.1, WP_000190182.1, SE451236_RS21975, SE451236_RS04975, WP_000009249.1, WP_000013565.1, SE451236_RS21130, SE451236_RS16620, SE451236_RS21700, SE451236_RS13560, SE451236_RS21970, WP_001181258.1, WP_000379524.1, WP_000437132.1, WP_000815487.1, SE451236_RS21965, WP_001274690.1, SE451236_RS05955, SE451236_RS04980, WP_001675468.1, SE451236_RS09975, SE451236_RS06565, WP_000888683.1, WP_000893169.1, WP_000143970.1, SE451236_RS00655, WP_000368707.1, SE451236_RS16770, SE451236_RS16760, WP_000704831.1, SE451236_RS02585, WP_001149561.1, WP_000790037.1, SE451236_RS04130

Subsystem: Pentose and glucuronate interconversions